# Degradation of aromatic compounds - Rattus norvegicus (rat)
KEGG pathway rno01220
Organism: Rattus norvegicus (rat) (Eukaryotes > Animals > Mammals > Rodents)
Genes are placed on KEGG's reference pathway by orthology. The organism may not use every step.
Class: Pathway map

Microorganisms are known to be capable of degrading diverse chemical substances including man-made chemicals in the environment that are mostly aromatic compounds. This diagram illustrates combination patterns of reaction modules for biodegradation of aromatic compounds, consisting of three main types of ring dihydroxylation modules, followed by meta- or ortho-cleavage modules, together with an optional preprocessing module for converting methyl group to carboxyl group on the aromatic ring.

Reactions
  epsilon-Caprolactone => 6-Hydroxyhexanoic acid. epsilon-Caprolactone + H2O <=> 6-Hydroxyhexanoic acid (R03751, EC 3.1.1.17). Catalysed by gluconolactonase: Rgn (25106).
  6-Hydroxyhexanoic acid => Adipate semialdehyde. 6-Hydroxyhexanoic acid + NADP+ <=> Adipate semialdehyde + NADPH + H+ (R05231, EC 1.1.1.2). Catalysed by alcohol dehydrogenase (NADP+): Akr1a1 (78959).
  1-Hydroxymethylnaphthalene => 1-Naphthaldehyde. 1-Hydroxymethylnaphthalene + NAD+ <=> 1-Naphthaldehyde + NADH + H+ (R06917, EC 1.1.1.1). Catalysed by S-(hydroxymethyl)glutathione dehydrogenase / alcohol dehydrogenase: Adh5 (100145871).
  (2-Naphthyl)methanol => 2-Naphthaldehyde. (2-Naphthyl)methanol + NAD+ <=> 2-Naphthaldehyde + NADH + H+ (R06927, EC 1.1.1.1). Catalysed by S-(hydroxymethyl)glutathione dehydrogenase / alcohol dehydrogenase: Adh5.
